Pentose and glucuronate interconversions in Lactobacillus crispatus JV V01
Subsystem of AGORA2 Lactobacillus crispatus JV V01, a genome-scale metabolic model of Lactobacillus crispatus JV V01, version 2.01. It holds 11 reactions and 20 genes.
Reactions are grouped by the subsystem they have in other AGORA2 strains.

reaction | equation | compartment | EC | gene rule | PMID
D-Arabinonate hydro-lyase | D-Arabinonate ⇌ 2-Dehydro-3-deoxy-D-xylonate + Water | cytoplasm | - | WP_005718618.1 | -
L-arabinitol:NADP oxidoreductase | L-arabinitol + Nicotinamide adenine dinucleotide phosphate ⇌ L-arabinose + proton + Nicotinamide adenine dinucleotide phosphate - reduced | cytoplasm | 1.1.1.21 | HMPREF0506_RS08320 or HMPREF0506_RS06950 | -
L-arabinose isomerase | L-arabinose ⇌ L-Ribulose | cytoplasm | 5.3.1.4 | HMPREF0506_RS00525 or WP_005718227.1 or HMPREF0506_RS02205 or WP_005718751.1 | -
2-dehydro-3-deoxygluconokinase | 2-Dehydro-3-deoxy-D-gluconate + ATP → 2-Dehydro-3-deoxy-D-gluconate 6-phosphate + ADP + proton | cytoplasm | 2.7.1.178, 2.7.1.45 | HMPREF0506_RS06315 | -
GDP-L-galactose phosphorylase | hydrogenphosphate + GDP-L-galactose ⇌ D-galactopyranose 1-phosphate + GDP + proton | cytoplasm | - | E6A57_RS05310 [WP_005720213.1] | -
D-Galactono-1,4-lactone hydroxyacylhydrolase | gamma-D-Galactonolactone + Water ⇌ D-Galactonate + proton | cytoplasm | - | pth [WP_005721102.1] | -
ATP:D-galacturonate 1-phosphotransferase | ATP + D-Galacturonate ⇌ ADP + D-Galacturonate 1-phosphate | cytoplasm | - | WP_005720822.1 or HMPREF0506_RS09020 | -
L-ribulose-5-phosphate 3-epimerase | L-Ribulose 5-phosphate ⇌ L-Xylulose 5-phosphate | cytoplasm | - | 491076.4.47_38.peg or 491076.4.914_38.peg | -
L-ribulose-phosphate 4-epimerase | L-Ribulose 5-phosphate ⇌ D-xylulose 5-phosphate(2-) | cytoplasm | 5.1.3.4 | WP_005721610.1 or HMPREF0506_RS07480 | -
Rhamnulose-1-phosphate aldolase (xylulose-1-phosphate) | L-Xylulose 1-phosphate → Dihydroxyacetone phosphate + glycolaldehyde | cytoplasm | 4.1.2.19 | HMPREF0506_RS07490 or HMPREF0506_RS01505 | -
xylose isomerase | aldehydo-D-xylose ⇌ D-xylulose | cytoplasm | 5.3.1.5 | WP_005718758.1 or HMPREF0506_RS02235 | -